One subsystem of AGORA2 Escherichia coli 96 0932, a genome-scale metabolic model of Escherichia coli 96 0932, version 2.01: 16 reactions and 34 genes.

- 2-Hydroxy-3-oxoadipate + CO2 ⇌ 2-Oxoglutarate + glyoxylate + H+ in the cytosol. 2-Hydroxy-3-oxoadipate glyoxylate-lyase (carboxylating), encoded by EC960932_RS10025.
- 2 glyoxylate + H+ → 2-Hydroxy-3-oxopropanoate + CO2 in the cytosol. glyoxalate carboligase (EC 4.1.1.47), encoded by EC960932_RS20525 or WP_001096881.1. MetaNetX MNXR2736.
- 3-hydroxypyruvate ⇌ 2-Hydroxy-3-oxopropanoate in the cytosol. hydroxypyruvate isomerase (EC 5.3.1.22), encoded by WP_000943570.1 or EC960932_RS20520. MetaNetX MNXR3014.
- 2-Hydroxy-3-oxopropanoate + H+ + NADH → D-glycerate + NAD+ in the cytosol. tartronate semialdehyde reductase irreversible, encoded by (WP_001303675.1 or EC960932_RS05955 or WP_000765822.1 or EC960932_RS20515) or (WP_000765822.1 or EC960932_RS05955 or EC960932_RS20515 or WP_001303675.1).
- ATP + D-glycerate → D-Glycerate 2-phosphate + ADP + H+ in the cytosol. Glycerate Kinase (EC 2.7.1.165, 2.7.1.31), encoded by EC960932_RS13965 or EC960932_RS09315. KEGG R08572; MetaNetX MNXR100329.
- 2-Hydroxy-3-oxopropanoate + H+ + NADPH ⇌ D-glycerate + NADP+ in the cytosol. tartronate semialdehyde reductase, NADP (EC 1.1.1.60), encoded by (WP_001303675.1 or WP_000765822.1 or EC960932_RS05955 or EC960932_RS20515) or (EC960932_RS20515 or EC960932_RS05955 or WP_000765822.1 or WP_001303675.1). MetaNetX MNXR6034.
- glyoxylate + H2O + NAD+ → 2 H+ + NADH + oxalate(2-) in the cytosol. Glyoxylate Oxidase, encoded by WP_000048658.1 or WP_001301920.1 or WP_000153502.1 or WP_000115947.1 or WP_001075665.1. MetaNetX MNXR100304.
- CoA + H+ + L-malate ⇌ Acetyl-CoA + glyoxylate + H2O in the cytosol. Glyoxylate synthase, reversible (EC 2.3.3.9), encoded by 1005413.3.4969_44.peg. MetaNetX MNXR3388.
- Formate + NAD+ → CO2 + NADH in the cytosol. Formate Dehydrogenase (EC 1.2.1.2), encoded by EC960932_RS14935 or (EC960932_RS14950 or EC960932_RS14945) or EC960932_RS14940 or EC960932_RS14810 or EC960932_RS02040 or EC960932_RS02035 or EC960932_RS02020. Rhea 15988; KEGG R00519; MetaNetX MNXR99475.
- glycolaldehyde + H2O + NAD+ ⇌ glycolate + 2 H+ + NADH in the cytosol. Glycolaldehyde dehydrogenase (EC 1.2.1.21), encoded by EC960932_RS15195. MetaNetX MNXR2565.
- H+ + (S)-lactaldehyde + NADH ⇌ (S)-propane-1,2-diol + NAD+ in the cytosol. lacaldehyde reductase (S-propane-1,2-diol forming) (EC 1.1.1.77), encoded by (WP_000013588.1 or EC960932_RS07580) or (EC960932_RS07580 or WP_000013588.1). Rhea 15936; KEGG R02258; MetaNetX MNXR95714.
- 2-phosphonatoglycolate(3-) + H2O → glycolate + phosphate in the cytosol. Phosphoglycolate Phosphatase (EC 3.1.3.18), encoded by EC960932_RS04855 or WP_000032691.1. MetaNetX MNXR4193.
- H+ + L-tartrate → CO2 + D-glycerate in the cytosol. (R,R)-tartrate carboxy-lyase (D-glycerate-forming), irreversible, encoded by EC960932_RS13160 and EC960932_RS13160.
- L-tartrate → H2O + Oxaloacetate in the cytosol. L(+)-tartrate dehydratase (EC 4.2.1.32), encoded by EC960932_RS06250 or EC960932_RS06255. MetaNetX MNXR8544.
- NAD+ + L-tartrate ⇌ H+ + NADH + Oxaloglycolate in the cytosol. tartrate dehydrogenase (EC 1.1.1.93), encoded by (EC960932_RS13160 and EC960932_RS13160) or (EC960932_RS13160 or WP_000978495.1). MetaNetX MNXR93883.
- NAD+ + meso-Tartrate ⇌ H+ + NADH + Oxaloglycolate in the cytosol. meso-Tartaric acid:NAD+ oxidoreductase (EC 1.1.1.93), encoded by (EC960932_RS13160 and EC960932_RS13160) or (WP_000978495.1 or EC960932_RS13160). MetaNetX MNXR7120.

Genes: EC960932_RS10025, EC960932_RS14935, EC960932_RS14950, EC960932_RS14945, EC960932_RS14940, EC960932_RS14810, EC960932_RS02040, EC960932_RS02035, EC960932_RS02020, EC960932_RS15195, EC960932_RS20525, WP_001096881.1, WP_000048658.1, WP_001301920.1, WP_000153502.1, WP_000115947.1, WP_001075665.1, 1005413.3.4969_44.peg, EC960932_RS13965, EC960932_RS09315, WP_000943570.1, EC960932_RS20520, WP_000013588.1, EC960932_RS07580, EC960932_RS04855, WP_000032691.1, EC960932_RS13160, EC960932_RS06250, EC960932_RS06255, WP_000978495.1, WP_001303675.1, EC960932_RS05955, WP_000765822.1, EC960932_RS20515

Subsystem: Glyoxylate and dicarboxylate metabolism